Xenobiotics metabolism in Bacillus cereus IS845 00
Subsystem of AGORA2 Bacillus cereus IS845 00, a genome-scale metabolic model of Bacillus cereus IS845 00, version 2.01. It holds 44 reactions and 52 genes.

reaction | equation | compartment | EC | gene rule | PMID
alcophosphamide:NAD+ oxidoreductase | Aldophosphamide + H+ + NADH <-> Alcophosphamide + NAD+ | cytosol | - | WP_000546064.1 or WP_000645253.1 or IGS_RS17125 or IGS_RS02210 or IGS_RS19245 or IGS_RS20860 or WP_000437340.1 or WP_000644320.1 or WP_001158497.1 | -
2-carboxybenzaldehyde dehydrogenase | H2O + NAD+ + o-Formylbenzoic acid <-> 2 H+ + NADH + Phthalate | cytosol | - | WP_001290627.1 or IGS_RS20115 or WP_000414848.1 or IGS_RS13745 | -
Cyclohexylamine:oxygen oxidoreductase (deaminating) | Cyclohexylamine + H2O + O2 -> Cyclohexanone + Hydrogen peroxide + Ammonium | cytosol | - | IGS_RS02500 or WP_001138550.1 | -
cyclohexane-1,2-dione acylhydrolase (decyclizing) | 6-Oxohexanoate + H+ <-> Cyclohexan-1,2-dione + H2O | cytosol | - | WP_000674030.1 or IGS_RS09125 | -
Acetyl-CoA:chloramphenicol O3-acetyltransferase | Acetyl-CoA + Chloramphenicol <-> Chloramphenicol 3-acetate + CoA | cytosol | - | WP_000706680.1 or IGS_RS03985 | -
cis-3-Chloro-2-propene-1-ol:NAD+ oxidoreductase | cis-3-Chloro-2-propene-1-ol + NAD+ <-> cis-3-Chloroallyl aldehyde + H+ + NADH | cytosol | - | WP_001158497.1 or WP_000644320.1 or WP_000437340.1 or IGS_RS20860 or WP_000546064.1 or WP_000645253.1 or IGS_RS02210 or IGS_RS17125 or IGS_RS19245 | -
Cyromazine hydrolase | Cyclopropylmelamine + H2O + H+ <-> N-Cyclopropylammeline + Ammonium | cytosol | - | IGS_RS02000 | -
N-Cyclopropylammeline Hydrolase | N-Cyclopropylammeline + H2O + H+ <-> N-Cyclopropylammelide + Ammonium | cytosol | - | IGS_RS02000 | -
N-Cyclopropylammelide Hydrolase | N-Cyclopropylammelide + H2O + H+ <-> Cyanuric acid + Cyclopropylamine | cytosol | - | IGS_RS02000 | -
Cephalosporin-C acetylhdrolase | Cephalosporin C + H2O <-> Acetate + Deacetylcephalosporin C + H+ | cytosol | - | WP_000759143.1 | -
Malonyl-CoA:3,4-dichloroaniline N-malonyltransferase | 3,4-Dichloroaniline + Malonyl-CoA <-> N-(3,4-Dichlorophenyl)-malonamate + CoA | cytosol | - | IGS_RS15375 | -
Dichloromethane chloride-lyase (chloride-hydrolysing) | Dichloromethane + H2O <-> 2 Hydrochloric Acid + formaldehyde | cytosol | - | IGS_RS23095 | -
formaldehyde:NAD+ oxidoreductase (mycothiol-formylating) | formaldehyde + Mycothiol + NAD+ <-> H+ + NADH + S-Formylmycothiol | cytosol | - | WP_001290627.1 or IGS_RS20115 or IGS_RS13745 or WP_000414848.1 | -
5,6-dihydro-5-fluorouracil amidohydrolase | 5,6-Dihydro-5-fluorouracil + H2O <-> alpha-Fluoro-beta-ureidopropionic acid + H+ | cytosol | - | IGS_RS15585 or IGS_RS21075 | -
5-deoxy-5-fluorocytidine aminohydrolase | 5-Deoxy-5-fluorocytidine + H2O + H+ <-> 5-Deoxy-5-fluorouridine + Ammonium | cytosol | - | IGS_RS01270 | -
S-adenosyl-L-methionine:erythromycin-D 3-O-methyltransferase | S-Adenosyl-L-homocysteine + Erythromycin B + H+ <-> S-Adenosyl-L-methionine + Erythromycin D | cytosol | - | WP_000428846.1 or IGS_RS23145 | -
S-adenosyl-L-methionine:erythromycin-C 3-O-methyltransferase | S-Adenosyl-L-homocysteine + Erythromycin A + H+ <-> S-Adenosyl-L-methionine + Erythromycin C | cytosol | - | WP_000428846.1 or IGS_RS23145 | -
ATP:5-fluorodeoxyuridine 5-phosphotransferase | 5-Fluorodeoxyuridine + ATP <-> 5-Fluorodeoxyuridine monophosphate + ADP | cytosol | - | WP_000380508.1 | -
5-fluorouridine monophosphate:diphosphate phospho-alpha-D-ribosyl-transferase | 5-Fluorouracil + H+ + 5-Phospho-alpha-D-ribose 1-diphosphate <-> 5-Fluorouridine monophosphate + Diphosphate | cytosol | - | IGS_RS09440 or WP_000879038.1 | -
ATP:guanidinoethyyl-methyl-phosphate phosphotransferase | ATP + Guanidinoethyl methyl phosphate <-> ADP + H+ + N-Phosphoguanidinoethyl methyl phosphate | cytosol | - | IGS_RS00285 | -
2-hydroxybiphenyl-2-sulfinate sulfohydrolase | H2O + 2-(2-Hydroxyphenyl)benzenesulfinate <-> 2-Hydroxybiphenyl + H+ + Sulfite | cytosol | - | WP_001044744.1 or WP_000415195.1 or IGS_RS00410 | -
Trichloroethanol:NAD+ Oxidoreductase | Chloral Hydrate + H+ + NADH -> Trichloroethanol + H2O + NAD+ | cytosol | 1.1.1.1 | IGS_RS20860 or WP_000437340.1 or WP_000546064.1 or WP_000645253.1 or IGS_RS02210 or IGS_RS17125 or IGS_RS19245 or WP_001158497.1 or WP_000644320.1 | -
4-Hydroxymethylsalicylaldehyde: NAD+ Oxidoreductase | 2-Hydroxy-4-hydroxymethyl-benzaldehyde + H2O + NAD+ <-> 4-Hydroxymethylsalicylate + 2 H+ + NADH | cytosol | - | WP_001290627.1 or IGS_RS20115 or IGS_RS13745 or WP_000414848.1 | -
1-Hydroxy-2-naphthaldehyde: NAD+ Oxidoreductase | 1-Hydroxy-2-naphthaldehyde + H2O + NAD+ <-> 1-Hydroxy-2-naphthoate + 2 H+ + NADH | cytosol | - | WP_000414848.1 or IGS_RS13745 or WP_001290627.1 or IGS_RS20115 | -
2-hydroxy-6-oxocyclohexane-1-carbonyl-CoA hydrolase (decyclizing) | 6-Oxo-2-hydroxycyclohexane-1-carboxyl-CoA + H2O <-> 3-Hydroxypimelyl-CoA + H+ | cytosol | - | WP_000053341.1 or IGS_RS28135 | -
4-hydroxy-5-phenyltetrahydro-1,3-oxazin-2-one:NAD+ oxidoreductase | 4-Hydroxy-5-phenyltetrahydro-1,3-oxazin-2-one + NAD+ <-> 5-Phenyl-1,3-oxazinane-2,4-dione + H+ + NADH | cytosol | - | WP_001158497.1 or WP_000644320.1 or WP_000437340.1 or IGS_RS20860 or WP_000546064.1 or WP_000645253.1 or IGS_RS02210 or IGS_RS17125 or IGS_RS19245 | -
3-Isopropylbut-3-enoyl-CoA thioesterase | 3-Isopropylbut-3-enoyl-CoA + H2O <-> 3-Isopropylbut-3-enoic acid + CoA + 2 H+ | cytosol | - | WP_000053341.1 or IGS_RS28135 | -
Isopenicillin N epimerase?è | Isopenicillin N <-> Penicillin N | cytosol | - | WP_000868751.1 or WP_001025541.1 | -
2-Ketocyclohexane-1-carboxyl-CoA Hydrolase | 2-Oxocyclohexane-1-carbonyl-CoA + H2O <-> 2 H+ + Pimeloyl-CoA | cytosol | - | IGS_RS28135 or WP_000053341.1 | -
ATP:kanamycin 3-O-phosphotransferase | ATP + Kanamycin A <-> ADP + Kanamycin 3-phosphate | cytosol | - | WP_001250696.1 | -
ATP:5-methyldeoxycytidine-5-phosphate phosphotransferase | ATP + Deoxy-5-methylcytidylate <-> 5-Methyldeoxycytidine diphosphate + ADP | cytosol | - | WP_000042663.1 or WP_001248049.1 | -
3-Methylsalicylaldehyde: NAD+ Oxidoreductase | H2O + 2-Hydroxy-3-methylbenzaldehyde + NAD+ <-> 3-Methylsalicylate + 2 H+ + NADH | cytosol | - | WP_001290627.1 or IGS_RS20115 or WP_000414848.1 or IGS_RS13745 | -
6-mercaptopurin:oxygen oxidoreductase | Thiopurine + 2 H2O + 2 O2 -> 6-Thiourate + 2 Hydrogen peroxide | cytosol | - | WP_000939613.1 | -
1-Naphthaldehyde: NAD+ Oxidoreductase | 1-Naphthaldehyde + H2O + NAD+ <-> alpha-Naphthoic acid + 2 H+ + NADH | cytosol | - | IGS_RS13745 or WP_000414848.1 or IGS_RS20115 or WP_001290627.1 | -
2-Naphthaldehyde: NAD+ Oxidoreductase | 2-Naphthaldehyde + H2O + NAD+ <-> beta-Naphthoic acid + 2 H+ + NADH | cytosol | - | IGS_RS13745 or WP_000414848.1 or IGS_RS20115 or WP_001290627.1 | -
Penicillin hydrolase | H2O + Penicillin <-> H+ + Penicilloic acid | cytosol | - | IGS_RS15585 or IGS_RS21075 | -
Penicillin G Hydrolase | H2O + Penicillin G -> Benzylpenicilloic acid + H+ | cytosol | - | IGS_RS21075 or IGS_RS15585 | -
Paraoxon Hydrolase | H2O + Paraoxon <-> 4-nitrophenolate + Diethylphosphoric acid + H+ | cytosol | - | IGS_RS23700 or WP_000687359.1 | -
Parathion Hydrolase | H2O + Parathion <-> 4-nitrophenolate + Diethylthiophosphoric acid + H+ | cytosol | - | WP_000687359.1 or IGS_RS23700 | -
2-phenyl-1,3-propanediol monocarbamate:NAD+ oxidoreductase | 2-Phenyl-1,3-propanediol monocarbamate + NAD+ <-> 3-Carbamoyl-2-phenylpropionaldehyde + H+ + NADH | cytosol | - | WP_001158497.1 or WP_000644320.1 or WP_000437340.1 or IGS_RS20860 or WP_000546064.1 or WP_000645253.1 or IGS_RS17125 or IGS_RS02210 or IGS_RS19245 | -
ATP:streptomycin 6-phosphotransferase | ATP + Streptomycin <-> ADP + Streptomycin 6-phosphate | cytosol | - | IGS_RS07975 or IGS_RS07970 | -
trans-3-Chloro-2-propene-1-ol:NAD+ oxidoreductase | NAD+ + trans-3-Chloro-2-propene-1-ol <-> H+ + NADH + trans-3-Chloroallyl aldehyde | cytosol | - | WP_001158497.1 or WP_000644320.1 or IGS_RS20860 or WP_000437340.1 or WP_000645253.1 or WP_000546064.1 or IGS_RS02210 or IGS_RS17125 or IGS_RS19245 | -
6-thioinosine 5-monophosphate:NAD+ oxidoreductase | 6-Thioinosine 5-monophosphate + H2O + NAD+ <-> 6-Thioxanthine 5-monophosphate + H+ + NADH | cytosol | - | WP_000264079.1 | -
ATP:viomycin O-phosphotransferase | ATP + Viomycin <-> ADP + H+ + O-Phosphoviomycin | cytosol | - | WP_000715482.1 or IGS_RS01875 or WP_000977677.1 or WP_000085794.1 | -

Genes: WP_000546064.1, WP_000645253.1, IGS_RS17125, IGS_RS02210, IGS_RS19245, IGS_RS20860, WP_000437340.1, WP_000644320.1, WP_001158497.1, WP_001290627.1, IGS_RS20115, WP_000414848.1, IGS_RS13745, IGS_RS02500, WP_001138550.1, WP_000674030.1, IGS_RS09125, WP_000706680.1, IGS_RS03985, IGS_RS02000, WP_000759143.1, IGS_RS15375, IGS_RS23095, IGS_RS15585, IGS_RS21075, IGS_RS01270, WP_000428846.1, IGS_RS23145, WP_000380508.1, IGS_RS09440, WP_000879038.1, IGS_RS00285, WP_001044744.1, WP_000415195.1, IGS_RS00410, WP_000053341.1, IGS_RS28135, WP_000868751.1, WP_001025541.1, WP_001250696.1, WP_000042663.1, WP_001248049.1, WP_000939613.1, IGS_RS23700, WP_000687359.1, IGS_RS07975, IGS_RS07970, WP_000264079.1, WP_000715482.1, IGS_RS01875, WP_000977677.1, WP_000085794.1